Exchange and demand reactions in Alistipes sp. CHKCI003 (metagenomic species pangenome msp_0543c)
Subsystem of Gut microbiome atlas model msp_0543c, a genome-scale metabolic model of Alistipes sp. CHKCI003 (metagenomic species pangenome msp_0543c). It holds 121 reactions.

Boundary reactions, boundary, both ways: Cl-; Cu2+; Mg; Ca2+; H2O; H2; Fe2+; fe3; L-Alanine; L-Arginine; L-Asparagine; L-Aspartate; L-Cysteine; L-Glutamate; L-Glutamine; L-Histidine; L-Isoleucine; L-Leucine; L-Lysine; L-Methionine; L-Phenylalanine; L-Threonine; L-Tryptophan; L-Tyrosine; L-Valine; Glycine; L-Proline; Mn2+; Co2+; Folate; H+; Zn2+; L-Serine.

Boundary reactions, boundary, closed by default: Sulfate; NH3; Nitrite; O2; H2S; Amylotriose; BIOT; Cytidine; D-Alanine; Deoxyguanosine; Deoxyinosine; Deoxyuridine; D-Serine; Glycerol; GSH; Guanine; Homocysteine; L-Inositol; Ornithine; PPi; XAN; (R)-3-Hydroxybutanoate; 5'-Deoxyadenosine; Calomide; Carnosine; Cbl; Cys-Gly; Glycolaldehyde; Maltohexaose; Methanol; N-Acetyl-D-glucosamine; Putrescine; Spermidine; Taurine; Thiamin; Adenine; Nicotinamide; D-Glutamate; Nitrate; Siroheme; Menaquinone 7; 2-Demethylmenaquinone 8; Menaquinone 8; Ubiquinone-8; ABEE; Nicotinamide ribonucleotide; 1,2-Diacyl-sn-glycerol dioctadecanoyl; L-Fucose; Amylose; H2O2; NO; Sulfite.

Boundary reactions, boundary, leaves the system: Biomass; Butyrate; D-Lactate; Formate; Propionate; CO2; Acetate; Succinate; Acetaldehyde; Choline; Acetoacetate; Fumarate; indol; Isovaleric acid.

Boundary reactions, boundary, enters the system: Phosphate; D-Glucose; Adenosine; AMP; Deoxyadenosine; D-Ribose; Heme; HYXN; Inosine; LACT; Maltose; Niacin; Pyridoxal; Riboflavin; Sucrose; Thyminose; Uracil; Uridine; PAN; D-Fructose; beta D-Galactose; Starch.